One carbon pool by folate in Saccharomyces cerevisiae S288C
Subsystem of Model Exported from COBRA Toolbox (hongzhonglu/yeast_GEM_multi_omics_analysis), a genome-scale metabolic model of Saccharomyces cerevisiae S288C. It holds 9 reactions and 9 genes.

1. 5,10-methylenetetrahydrofolate reductase (NADPH) (r_0080)
   5,10-methylenetetrahydrofolate + H+ + NADPH -> 5-methyltetrahydrofolate + NADP(+)  (cytoplasm)
   Genes: MET13 [YGL125W] or MET12 [YPL023C]
   Note: model.S(601,63) curated (PR #222)

2. methylenetetrahydrofolate dehydrogenase (NADP) (r_0732)
   5,10-methylenetetrahydrofolate + NADP(+) <-> 5,10-methenyl-THF + NADPH  (cytoplasm)
   Genes: ADE3 [YGR204W]

3. methenyltetrahydrofolate cyclohydrolase (r_0725)
   5,10-methenyl-THF + H2O <-> 10-formyl-THF + H+  (cytoplasm)
   Genes: ADE3 [YGR204W]

4. formate-tetrahydrofolate ligase (r_0446)
   ATP + formate + THF <-> 10-formyl-THF + ADP + phosphate  (cytoplasm)
   Genes: ADE3 [YGR204W]

5. formate-tetrahydrofolate ligase (r_0447)
   ATP + formate + THF <-> 10-formyl-THF + ADP + phosphate  (cytoplasm)
   Genes: MIS1 [YBR084W]

6. methenyltetrahydrifikate cyclohydrolase (r_0724)
   5,10-methenyl-THF + H2O <-> 10-formyl-THF + H+  (cytoplasm)
   Genes: MIS1 [YBR084W]

7. methylenetetrahydrofolate dehydrogenase (NAD) (r_0731)
   5,10-methylenetetrahydrofolate + NAD -> 5,10-methenyl-THF + NADH  (cytoplasm)
   Genes: MTD1 [YKR080W]

8. methylenetetrahydrofolate dehydrogenase (NADP) (r_0733)
   5,10-methylenetetrahydrofolate + NADP(+) <-> 5,10-methenyl-THF + NADPH  (cytoplasm)
   Genes: MIS1 [YBR084W]

9. tetrahydrofolate aminomethyltransferase (r_1030)
   5,10-methenyl-THF + H2O -> 5-formyltetrahydrofolic acid + H+  (cytoplasm)
   Genes: GCV3 [YAL044C] and GCV1 [YDR019C] and LPD1 [YFL018C] and GCV2 [YMR189W]